Tyrosine, Tryptophan, and Phenylalanine Metabolism in Klebsiella pneumoniae subsp. pneumoniae MGH 78578
Subsystem of iYL1228 (SophiaSantos/DesignOptimizationMicrobialCommunities), a genome-scale metabolic model of Klebsiella pneumoniae subsp. pneumoniae MGH 78578. It holds 21 reactions and 25 genes.

1. phospho-L-tyrosine phosphatase (periplasmic) (TYRPpp)
   H2O + Phosphotyrosine -> Phosphate + L-Tyrosine  (periplasm)
   Genes: KPN_04442

2. 3-deoxy-D-arabino-heptulosonate 7-phosphate synthetase (DDPA), EC 2.5.1.54
   D-Erythrose 4-phosphate + H2O + Phosphoenolpyruvate -> 2-Dehydro-3-deoxy-D-arabino-heptonate 7-phosphate + Phosphate  (cytoplasm)
   Genes: KPN_00758 or KPN_02162 or KPN_02923

3. 3-dehydroquinate synthase (DHQS), EC 4.2.3.4
   2-Dehydro-3-deoxy-D-arabino-heptonate 7-phosphate -> 3-Dehydroquinate + Phosphate  (cytoplasm)
   Genes: KPN_03760

4. 3-dehydroquinate dehydratase, irreversible (DHQTi), EC 4.2.1.10
   3-Dehydroquinate -> 3-Dehydroshikimate + H2O  (cytoplasm)
   Genes: KPN_00073

5. shikimate dehydrogenase (SHK3Dr), EC 1.1.1.25, 1.1.1.282
   H+ + NADPH + 3-Dehydroshikimate <-> NADP+ + Shikimate  (cytoplasm)
   Genes: KPN_00075 or KPN_03682

6. shikimate kinase (SHKK), EC 2.7.1.71
   Shikimate + ATP -> H+ + Shikimate 5-phosphate + ADP  (cytoplasm)
   Genes: KPN_00332 or KPN_03761

7. 3-phosphoshikimate 1-carboxyvinyltransferase (PSCVT), EC 2.5.1.19
   Shikimate 5-phosphate + Phosphoenolpyruvate <-> 5-O-(1-Carboxyvinyl)-3-phosphoshikimate + Phosphate  (cytoplasm)
   Genes: KPN_00936

8. chorismate synthase (CHORS), EC 4.2.3.5
   5-O-(1-Carboxyvinyl)-3-phosphoshikimate -> chorismate + Phosphate  (cytoplasm)
   Genes: KPN_02719

9. anthranilate synthase (ANS), EC 4.1.3.27
   L-Glutamine + chorismate -> L-Glutamate + Anthranilate + H+ + Pyruvate  (cytoplasm)
   Genes: KPN_01256 and KPN_01257

10. acetyl-CoA:anthranilate acetyltransferase (ACANTHAT)
   Anthranilate + Acetyl-CoA -> CoA + N-Acetylanthranilate  (cytoplasm)
   Genes: KPN_01884

11. anthranilate phosphoribosyltransferase (ANPRT), EC 2.4.2.18
   Anthranilate + 5-Phospho-alpha-D-ribose 1-diphosphate -> Diphosphate + N-(5-Phospho-D-ribosyl)anthranilate  (cytoplasm)
   Genes: KPN_01256

12. phosphoribosylanthranilate isomerase (irreversible) (PRAIi), EC 5.3.1.24
   N-(5-Phospho-D-ribosyl)anthranilate -> 1-(2-Carboxyphenylamino)-1-deoxy-D-ribulose 5-phosphate  (cytoplasm)
   Genes: KPN_01255

13. indole-3-glycerol-phosphate synthase (IGPS), EC 4.1.1.48
   H+ + 1-(2-Carboxyphenylamino)-1-deoxy-D-ribulose 5-phosphate -> C'-(3-Indolyl)-glycerol 3-phosphate + H2O + CO2  (cytoplasm)
   Genes: KPN_01255

14. tryptophan synthase (indoleglycerol phosphate) (TRPS1), EC 4.2.1.20
   L-Serine + C'-(3-Indolyl)-glycerol 3-phosphate -> Glyceraldehyde 3-phosphate + L-Tryptophan + H2O  (cytoplasm)
   Genes: KPN_01253 and KPN_01254

15. tryptophan synthase (indoleglycerol phosphate) (TRPS3), EC 4.1.2.8, 4.2.1.20
   C'-(3-Indolyl)-glycerol 3-phosphate -> Glyceraldehyde 3-phosphate + Indole  (cytoplasm)
   Genes: KPN_01253 and KPN_01254

16. tryptophan synthase (indole) (TRPS2), EC 4.2.1.122, 4.2.1.20
   L-Serine + Indole -> L-Tryptophan + H2O  (cytoplasm)
   Genes: KPN_01253 and KPN_01254

17. phenylalanine transaminase (PHETA1), EC 2.6.1.1, 2.6.1.5, 2.6.1.57
   2-Oxoglutarate + L-Phenylalanine <-> L-Glutamate + Phenylpyruvate  (cytoplasm)
   Genes: KPN_00645 or KPN_00955 or KPN_01365 or KPN_04269 or KPN_04441

18. tyrosine transaminase (TYRTA), EC 2.6.1.1, 2.6.1.5, 2.6.1.57
   L-Tyrosine + 2-Oxoglutarate <-> L-Glutamate + 3-(4-Hydroxyphenyl)pyruvate  (cytoplasm)
   Genes: KPN_00645 or KPN_00955 or KPN_01365 or KPN_04441

19. chorismate mutase (CHORM), EC 5.4.99.5
   chorismate -> Prephenate  (cytoplasm)
   Genes: KPN_02920 or KPN_02922

20. prephenate dehydratase (PPNDH), EC 4.2.1.51, 4.2.1.91
   H+ + Prephenate -> H2O + CO2 + Phenylpyruvate  (cytoplasm)
   Genes: KPN_02920

21. prephenate dehydrogenase (PPND), EC 1.3.1.12
   NAD+ + Prephenate -> 3-(4-Hydroxyphenyl)pyruvate + NADH + CO2  (cytoplasm)
   Genes: KPN_02922